Cardiolipin Biosynthesis CL(a-13:0/i-16:0/a-13:0/18:2(9Z,11Z)) (SMP0046563, PW047469)

Organism: Homo sapiens
Category: Disease

Reactions and transport:
1. NADH + Dihydroxyacetone phosphate + Hydrogen Ion => NAD + Glycerol 3-phosphate; catalysed by Glycerol-3-phosphate dehydrogenase [NAD(+)], cytoplasmic (GPD1)
2. Anteisotridecanoyl-CoA + Glycerol 3-phosphate => Coenzyme A + LPA(a-13:0/0:0); catalysed by Glycerol-3-phosphate acyltransferase 1, mitochondrial (GPAM)
3. Isohexadecanoyl-CoA + LPA(a-13:0/0:0) => Coenzyme A + PA(a-13:0/i-16:0); catalysed by 1-acyl-sn-glycerol-3-phosphate acyltransferase epsilon (AGPAT5)
4. Cytidine triphosphate + PA(a-13:0/i-16:0) => CDP-DG(a-13:0/i-16:0) + Pyrophosphate; catalysed by Phosphatidate cytidylyltransferase 2 (CDS2); EC 2.7.7.41
5. CDP-DG(a-13:0/i-16:0) + Glycerol 3-phosphate => Cytidine monophosphate + PGP(a-13:0/i-16:0); catalysed by CDP-diacylglycerol--glycerol-3-phosphate 3-phosphatidyltransferase, mitochondrial (PGS1); EC 2.7.8.5
6. Water + PGP(a-13:0/i-16:0) => Phosphate + PG(a-13:0/i-16:0); catalysed by Phosphatidylglycerophosphatase and protein-tyrosine phosphatase 1 (PTPMT1)
7. CDP-DG(a-13:0/18:2(9Z,11Z)) + PG(a-13:0/i-16:0) => Cytidine monophosphate + CL(a-13:0/i-16:0/a-13:0/18:2(9Z,11Z)); catalysed by Cardiolipin synthase (CRLS1)

Linked pathways:
Glycolysis via Dihydroxyacetone phosphate

Proteins:
Phosphatidate cytidylyltransferase 2 (CDS2, O95674); Cardiolipin synthase (CRLS1, Q9UJA2); CDP-diacylglycerol--glycerol-3-phosphate 3-phosphatidyltransferase, mitochondrial (PGS1, Q32NB8); Glycerol-3-phosphate acyltransferase 1, mitochondrial (GPAM, Q9HCL2); Glycerol-3-phosphate dehydrogenase [NAD(+)], cytoplasmic (GPD1, P21695); Phosphatidylglycerophosphatase and protein-tyrosine phosphatase 1 (PTPMT1, Q8WUK0); 1-acyl-sn-glycerol-3-phosphate acyltransferase epsilon (AGPAT5, Q9NUQ2)

Metabolites:
Anteisotridecanoyl-CoA; CDP-DG(a-13:0/18:2(9Z,11Z)); CDP-DG(a-13:0/i-16:0); CL(a-13:0/i-16:0/a-13:0/18:2(9Z,11Z)); Coenzyme A; Cytidine monophosphate; Cytidine triphosphate; Dihydroxyacetone phosphate; Glycerol 3-phosphate; Hydrogen Ion; Isohexadecanoyl-CoA; LPA(a-13:0/0:0); NAD; NADH; PA(a-13:0/i-16:0); PG(a-13:0/i-16:0); PGP(a-13:0/i-16:0); Phosphate; Pyrophosphate; Water

Description:
Cardiolipin (CL) is an important component of the inner mitochondrial membrane where it constitutes about 20% of the total lipid composition. It is essential for the optimal function of numerous enzymes that are involved in mitochondrial energy metabolism. (Wikipedia) Cardiolipin biosynthesis occurs mainly in the mitochondria, but there also exists an alternative synthesis route for CDP-diacylglycerol that takes place in the endoplasmic reticulum. This second route may supplement this pathway. All membrane-localized enzymes are coloured dark green in the image. First, dihydroxyacetone phosphate (or glycerone phosphate) from glycolysis is used by the cytosolic enzyme glycerol-3-phosphate dehydrogenase [NAD(+)] to synthesize sn-glycerol 3-phosphate. Second, the mitochondrial outer membrane enzyme glycerol-3-phosphate acyltransferase esterifies an acyl-group to the sn-1 position of sn-glycerol 3-phosphate to form 1-acyl-sn-glycerol 3-phosphate (lysophosphatidic acid or LPA). Third, the enzyme 1-acyl-sn-glycerol-3-phosphate acyltransferase converts LPA into phosphatidic acid (PA or 1,2-diacyl-sn-glycerol 3-phosphate) by esterifying an acyl-group to the sn-2 position of the glycerol backbone. PA is then transferred to the inner mitochondrial membrane to continue cardiolipin synthesis. Fourth, magnesium-dependent phosphatidate cytidylyltransferase catalyzes the conversion of PA into CDP-diacylglycerol. Fifth, CDP-diacylglycerol--glycerol-3-phosphate 3-phosphatidyltransferase synthesizes phosphatidylglycerophosphate (PGP). Sixth, phosphatidylglycerophosphatase and protein-tyrosine phosphatase dephosphorylates PGP to form phosphatidylglycerol (PG). Last, cardiolipin synthase catalyzes the synthesis of cardiolipin by transferring a phosphatidyl group from a second CDP-diacylglycerol to PG. It requires a divalent metal cation cofactor. Newly synthesized cardiolipins undergo remodeling, a process carried out by the enzyme tafazzin. A mutated tafazzin gene disrupts this post-synthetic remodeling and causes Barth syndrome (BTHS), an X-linked human disease (PMID: 16973164). BTHS patients seem to lack acyl specificity and consequently, many potential cardiolipin species can exist (PMID: 16226238).

References:
PMID 16678169, PMID 21173190, PMID 22409430, PMID 18238778, PMID 16460752, PMID 24549054, PMID 7772607, PMID 14702039, PMID 17974005